A KEGG organism pathway
Organism: Caldicellulosiruptor acetigenus 6A (Prokaryotes > Bacteria > other Bacillota > Caldicellulosiruptor)
Genes are placed on KEGG's reference pathway by orthology. The organism may not use every step.

[Reaction sequence 1]
(1) D-Fructose 6-phosphate => D-Glucosamine 6-phosphate. L-Glutamine + D-Fructose 6-phosphate <=> L-Glutamate + D-Glucosamine 6-phosphate (R00768, EC 2.6.1.16). Catalysed by glutamine---fructose-6-phosphate transaminase (isomerizing): Calla_0097.
(2) D-Glucosamine 6-phosphate => alpha-D-Glucosamine 1-phosphate. alpha-D-Glucosamine 1-phosphate <=> D-Glucosamine 6-phosphate (R02060, EC 5.4.2.10). Catalysed by phosphoglucosamine mutase: Calla_0096.
(3) alpha-D-Glucosamine 1-phosphate => N-Acetyl-alpha-D-glucosamine 1-phosphate. Acetyl-CoA + alpha-D-Glucosamine 1-phosphate <=> CoA + N-Acetyl-alpha-D-glucosamine 1-phosphate (R05332, EC 2.3.1.157). Catalysed by bifunctional UDP-N-acetylglucosamine pyrophosphorylase / glucosamine-1-phosphate N-acetyltransferase: Calla_1763.
(4) N-Acetyl-alpha-D-glucosamine 1-phosphate => UDP-N-acetyl-alpha-D-glucosamine. UTP + N-Acetyl-alpha-D-glucosamine 1-phosphate <=> Diphosphate + UDP-N-acetyl-alpha-D-glucosamine (R00416, EC 2.7.7.23). Catalysed by bifunctional UDP-N-acetylglucosamine pyrophosphorylase / glucosamine-1-phosphate N-acetyltransferase: Calla_1763.
(5) UDP-N-acetyl-alpha-D-glucosamine => UDP-N-acetyl-3-(1-carboxyvinyl)-D-glucosamine. Phosphoenolpyruvate + UDP-N-acetyl-alpha-D-glucosamine <=> UDP-N-acetyl-3-(1-carboxyvinyl)-D-glucosamine + Orthophosphate (R00660, EC 2.5.1.7). Catalysed by UDP-N-acetylglucosamine 1-carboxyvinyltransferase: Calla_1336, Calla_1768, Calla_2140.
(6) UDP-N-acetyl-3-(1-carboxyvinyl)-D-glucosamine => UDP-N-acetylmuramate. UDP-N-acetylmuramate + NAD+ <=> UDP-N-acetyl-3-(1-carboxyvinyl)-D-glucosamine + NADH + H+ (R03191, EC 1.3.1.98). Catalysed by UDP-N-acetylmuramate dehydrogenase: Calla_2071. Alternatively: UDP-N-acetylmuramate + NADP+ <=> UDP-N-acetyl-3-(1-carboxyvinyl)-D-glucosamine + NADPH + H+ (R03192, EC 1.3.1.98). Catalysed by UDP-N-acetylmuramate dehydrogenase: Calla_2071.

[Reaction sequence 2]
(1) UDP-N-acetyl-alpha-D-glucosamine => UDP-2-acetamido-2,6-dideoxy-beta-L-arabino-hexos-4-ulose. UDP-N-acetyl-alpha-D-glucosamine <=> UDP-2-acetamido-2,6-dideoxy-beta-L-arabino-hexos-4-ulose + H2O (R09697, EC 4.2.1.115). Catalysed by UDP-N-acetylglucosamine 4,6-dehydratase: Calla_0172.
(2) UDP-2-acetamido-2,6-dideoxy-beta-L-arabino-hexos-4-ulose <=> UDP-2-acetamido-2,6-dideoxy-beta-L-lyxo-4-hexulose (R12553, EC 1.1.1.367). Catalysed by UDP-2-acetamido-2,6-beta-L-arabino-hexul-4-ose reductase: Calla_0173.
(3) UDP-2-acetamido-2,6-dideoxy-beta-L-lyxo-4-hexulose => UDP-2-acetamido-2,6-dideoxy-beta-L-talose. UDP-2-acetamido-2,6-dideoxy-beta-L-lyxo-4-hexulose + NADPH + H+ <=> UDP-2-acetamido-2,6-dideoxy-beta-L-talose + NADP+ (R12552, EC 1.1.1.367). Catalysed by UDP-2-acetamido-2,6-beta-L-arabino-hexul-4-ose reductase: Calla_0173.
(4) UDP-2-acetamido-2,6-dideoxy-beta-L-talose <=> UDP-N-acetyl-beta-L-fucosamine (R10676, EC 5.1.3.28). Catalysed by UDP-N-acetyl-L-fucosamine synthase: Calla_0174.

[Reaction sequence 3]
(1) D-Fructose 6-phosphate <=> D-Mannose 6-phosphate. D-Mannose 6-phosphate <=> D-Fructose 6-phosphate (R00772, EC 5.3.1.8). Catalysed by glucose/mannose-6-phosphate isomerase: Calla_1780.
(2) D-Mannose 6-phosphate <=> D-Mannose 1-phosphate (R01818, EC 5.4.2.8). Catalysed by mannose-1-phosphate guanylyltransferase / phosphomannomutase: Calla_2119.
(3) D-Mannose 1-phosphate => GDP-mannose. GTP + D-Mannose 1-phosphate <=> Diphosphate + GDP-mannose (R00885, EC 2.7.7.13). Catalysed by mannose-1-phosphate guanylyltransferase: Calla_0841, Calla_2018; mannose-1-phosphate guanylyltransferase / phosphomannomutase: Calla_2119.

[Reaction sequence 4]
(1) alpha-D-Galactose => alpha-D-Galactose 1-phosphate. ATP + alpha-D-Galactose <=> ADP + alpha-D-Galactose 1-phosphate (R01092, EC 2.7.1.6). Catalysed by galactokinase: Calla_1392.
(2) alpha-D-Galactose 1-phosphate => UDP-alpha-D-galactose. UDP-glucose + alpha-D-Galactose 1-phosphate <=> D-Glucose 1-phosphate + UDP-alpha-D-galactose (R00955, EC 2.7.7.12). Catalysed by UDPglucose--hexose-1-phosphate uridylyltransferase: Calla_1393.

[Reaction sequence 5 (genes listed for only part of it)]
(1) D-Glucose 1-phosphate => dTDP-glucose. dTTP + D-Glucose 1-phosphate <=> Diphosphate + dTDP-glucose (R02328, EC 2.7.7.24). Catalysed by glucose-1-phosphate thymidylyltransferase: Calla_2334.
(2) dTDP-glucose => dTDP-4-oxo-6-deoxy-D-glucose. dTDP-glucose <=> dTDP-4-oxo-6-deoxy-D-glucose + H2O (R06513, EC 4.2.1.46). Catalysed by dTDP-glucose 4,6-dehydratase: Calla_2330.
(3) dTDP-4-oxo-6-deoxy-D-glucose <=> dTDP-4-dehydro-beta-L-rhamnose (R06514, EC 5.1.3.13). Catalysed by dTDP-4-dehydrorhamnose 3,5-epimerase: Calla_2333.
(4) dTDP-4-dehydro-beta-L-rhamnose => dTDP-L-rhamnose. Reaction R02777. No gene is listed for this step.

[Reaction sequence 6 (genes listed for only part of it)]
(1) UDP-N-acetyl-alpha-D-glucosamine => UDP-N-acetyl-2-amino-2-deoxy-D-glucuronate. UDP-N-acetyl-alpha-D-glucosamine + 2 NAD+ + H2O <=> UDP-N-acetyl-2-amino-2-deoxy-D-glucuronate + 2 NADH + 2 H+ (R00421, EC 1.1.1.136). Catalysed by UDP-N-acetyl-D-glucosamine dehydrogenase: Calla_0627, Calla_1477.
(2) UDP-N-acetyl-2-amino-2-deoxy-D-glucuronate => UDP-2-acetamido-2-deoxy-alpha-D-ribo-hex-3-uluronate. UDP-N-acetyl-2-amino-2-deoxy-D-glucuronate + NAD+ <=> UDP-2-acetamido-2-deoxy-alpha-D-ribo-hex-3-uluronate + NADH + H+ (R10140, EC 1.1.1.335). Catalysed by UDP-N-acetyl-2-amino-2-deoxyglucuronate dehydrogenase: Calla_0086, Calla_0628.
(3) UDP-2-acetamido-2-deoxy-alpha-D-ribo-hex-3-uluronate => UDP-2-acetamido-3-amino-2,3-dideoxy-alpha-D-glucuronate. Reaction R10141. No gene is listed for this step.
(4) UDP-2-acetamido-3-amino-2,3-dideoxy-alpha-D-glucuronate => UDP-2,3-diacetamido-2,3-dideoxy-alpha-D-glucuronate. Acetyl-CoA + UDP-2-acetamido-3-amino-2,3-dideoxy-alpha-D-glucuronate <=> CoA + UDP-2,3-diacetamido-2,3-dideoxy-alpha-D-glucuronate (R10100, EC 2.3.1.201). Catalysed by UDP-2-acetamido-3-amino-2,3-dideoxy-glucuronate N-acetyltransferase: Calla_0629.
(5) UDP-2,3-diacetamido-2,3-dideoxy-alpha-D-glucuronate => UDP-2,3-diacetamido-2,3-dideoxy-alpha-D-mannuronate. Reaction R09600. No gene is listed for this step.

[Reaction sequence 7 (genes listed for only part of it)]
(1) alpha-D-Glucose => alpha-D-Glucose 6-phosphate. ATP + alpha-D-Glucose <=> ADP + alpha-D-Glucose 6-phosphate (R01786, EC 2.7.1.2). Catalysed by glucokinase: Calla_0291, Calla_0317.
(2) alpha-D-Glucose 6-phosphate => D-Glucose 1-phosphate. Reaction R00959. No gene is listed for this step.
(3) D-Glucose 1-phosphate => UDP-glucose. UTP + D-Glucose 1-phosphate <=> Diphosphate + UDP-glucose (R00289, EC 2.7.7.9). Catalysed by UTP--glucose-1-phosphate uridylyltransferase: Calla_0563.

[Further reactions]
N-Acetyl-D-mannosamine 6-phosphate => N-Acetylneuraminate 9-phosphate. N-Acetylneuraminate 9-phosphate + Orthophosphate <=> N-Acetyl-D-mannosamine 6-phosphate + Phosphoenolpyruvate + H2O (R04435, EC 2.5.1.56, 2.5.1.57). Catalysed by sialic acid synthase: Calla_1077.
D-Mannose 6-phosphate => 3-Deoxy-D-glycero-D-galacto-non-2-ulopyranosonate 9-phosphate. Phosphoenolpyruvate + D-Mannose 6-phosphate + H2O <=> 3-Deoxy-D-glycero-D-galacto-non-2-ulopyranosonate 9-phosphate + Orthophosphate (R11439, EC 2.5.1.132). Catalysed by sialic acid synthase: Calla_1077.
UDP-N-acetyl-alpha-D-glucosamine <=> UDP-N-acetyl-D-mannosamine (R00420, EC 5.1.3.14). Catalysed by UDP-N-acetylglucosamine 2-epimerase (non-hydrolysing): Calla_1580.
UDP-glucose <=> UDP-alpha-D-galactose (R00291, EC 5.1.3.2). Catalysed by UDP-glucose 4-epimerase: Calla_0559, Calla_1391.
D-Glucose 1-phosphate => ADP-glucose. ATP + D-Glucose 1-phosphate <=> Diphosphate + ADP-glucose (R00948, EC 2.7.7.27). Catalysed by glucose-1-phosphate adenylyltransferase: Calla_0322, Calla_0323.
alpha-D-Glucose 6-phosphate <=> D-Fructose 6-phosphate (R13199, EC 5.3.1.9). Catalysed by glucose/mannose-6-phosphate isomerase: Calla_1780.
D-Fructose => D-Fructose 6-phosphate. ATP + D-Fructose <=> ADP + D-Fructose 6-phosphate (R00760, EC 2.7.1.4). Catalysed by fructokinase: Calla_1894.

Name of this pathway: Biosynthesis of nucleotide sugars - Caldicellulosiruptor acetigenus 6A
KEGG pathway clc01250
Class: Pathway map

[Modules complete in this genome]
UDP-Gal biosynthesis, Gal => UDP-Gal (M00554)
UDP-L-FucNAc biosynthesis, UDP-GlcNAc => UDP-L-FucNAc (M00923)
UDP-GlcNAc biosynthesis, prokaryotes, Fru-6P => UDP-GlcNAc (M00909)
UDP-MurNAc biosynthesis, Fru-6P => UDP-MurNAc (M00995)
GDP-Man biosynthesis, Fru-6P => GDP-Man (M01000)
